Reactions with no subsystem in an organism or community that the file does not name (part 11 of 115)
Subsystem of modelKMX_Insulin (edkerk/pcSecYeastSpecies), a genome-scale metabolic model of an organism or community that the file does not name. It holds 17127 reactions and 738 genes.

1988. UTP phosphohydrolase (r_0523)
   H2O + UTP -> H+ + phosphate + UDP  (cytoplasm)
   Genes: KLMA_50381

1989. UTP:cytidine 5'-phosphotransferase (r_0528_1)
   UTP + cytidine -> H+ + UDP + CMP  (cytoplasm)
   Genes: KLMA_50229

1990. UTP:cytidine 5'-phosphotransferase (r_0528_2)
   UTP + cytidine -> H+ + UDP + CMP  (cytoplasm)
   Genes: KLMA_60464

1991. UTP:ammonia ligase (ADP-forming) (r_0531)
   ATP + UTP + ammonium -> 2 H+ + ADP + phosphate + CTP  (cytoplasm)
   Genes: KLMA_70086

1992. CTP phosphohydrolase (r_0530)
   H2O + CTP -> H+ + phosphate + CDP  (cytoplasm)
   Genes: KLMA_50381

1993. 2'-Deoxycytidine diphosphate:oxidized-thioredoxin 2'-oxidoreductase (r_0563_3)
   TRX1 + CDP -> H2O + TRX1 disulphide + dCDP  (cytoplasm)
   Genes: KLMA_30199

1994. L-methionine:thioredoxin-disulfide S-oxidoreductase [L-methionine (R)-S-oxide-forming] (r_1185_fwd)
   H2O + TRX1 disulphide + L-methionine -> TRX1 + L-methionine (R)-S-oxide  (cytoplasm)
   Genes: KLMA_40301

1995. 2'-Deoxyuridine 5'-triphosphate:oxydized-thioredoxin 2'-oxidoreductase (r_0561)
   H+ + TRX1 + CTP -> H2O + TRX1 disulphide + dCTP  (cytoplasm)
   Genes: KLMA_60077

1996. 2'-Deoxyuridine 5'-triphosphate:oxydized-thioredoxin 2'-oxidoreductase (r_0562_rvs)
   H+ + UTP + TRX1 -> H2O + TRX1 disulphide + dUTP  (cytoplasm)
   Genes: KLMA_60077

1997. dUTP nucleotidohydrolase (r_0573)
   H2O + dUTP -> 2 H+ + diphosphate + dUMP  (cytoplasm)
   Genes: KLMA_50459

1998. dUTP:uridine 5'-phosphotransferase (r_0578_1)
   uridine + dUTP -> 2 H+ + UMP + dUDP  (cytoplasm)
   Genes: KLMA_50229

1999. dUTP:uridine 5'-phosphotransferase (r_0578_2)
   uridine + dUTP -> 2 H+ + UMP + dUDP  (cytoplasm)
   Genes: KLMA_60464

2000. dUTP:cytidine 5'-phosphotransferase (r_0580_1)
   cytidine + dUTP -> 2 H+ + CMP + dUDP  (cytoplasm)
   Genes: KLMA_50229

2001. dUTP:cytidine 5'-phosphotransferase (r_0580_2)
   cytidine + dUTP -> 2 H+ + CMP + dUDP  (cytoplasm)
   Genes: KLMA_60464

2002. L-methionine:oxidized-thioredoxin S-oxidoreductase (r_0660_rvs)
   TRX1 + L-methionine S-oxide -> H2O + TRX1 disulphide + L-methionine  (cytoplasm)
   Genes: KLMA_40301

2003. L-Methionine:tRNAMet ligase (AMP-forming) (r_1107_2)
   ATP + L-methionine + tRNA(Met), cytoplasmic -> AMP + diphosphate + Met-tRNA(Met)  (cytoplasm)
   Genes: KLMA_30196

2004. r_KLMA_10089_peptide_translation
   1383 ATP + 2766 H2O + 1383 GTP + 48 Val-tRNA(Val) + 42 Ile-tRNA(Ile) + 84 Leu-tRNA(Leu) + 4 Trp-tRNA(Trp) + 17 Met-tRNA(Met) + 5 Cys-tRNA(Cys) + 10 His-tRNA(His) + 15 Tyr-tRNA(Tyr) + 45 Ala-tRNA(Ala) + 23 Asn-tRNA(Asn) + 32 Gln-tRNA(Gln) + 55 Gly-tRNA(Gly) + 46 Lys-tRNA(Lys) + 29 Phe-tRNA(Phe) + 27 Pro-tRNA(Pro) + 60 Ser-tRNA(Ser) + 46 Thr-tRNA(Thr) + 28 Asp-tRNA(Asp) + 37 s_0428 + 38 s_0748 -> 2766 H+ + 1383 ADP + 2766 phosphate + 1383 GDP + 48 tRNA(Val), cytoplasmic + 42 tRNA(Ile), cytoplasmic + 84 tRNA(Leu), cytoplasmic + 4 tRNA(Trp), cytoplasmic + 17 tRNA(Met), cytoplasmic + 5 tRNA(Cys), cytoplasmic + 10 tRNA(His), cytoplasmic + 15 tRNA(Tyr), cytoplasmic + 45 tRNA(Ala), cytoplasmic + 23 tRNA(Asn), cytoplasmic + 32 tRNA(Gln), cytoplasmic + 55 tRNA(Gly), cytoplasmic + 46 tRNA(Lys), cytoplasmic + 29 tRNA(Phe), cytoplasmic + 27 tRNA(Pro), cytoplasmic + 60 tRNA(Ser), cytoplasmic + 46 tRNA(Thr), cytoplasmic + 28 tRNA(Asp), cytoplasmic + KLMA 10089 peptide + 37 s_1583 + 38 s_1591  (cytoplasm)

2005. KLMA_10089_Post_translation_PSTA_sec_RAC_complex
   KLMA 10089 peptide -> KLMA 10089 translocate 1  (cytoplasm)

2006. KLMA_10089_Post_translation_PSTA_sec_Ssa1_Ydj1_Snl1_complex
   ATP + H2O + KLMA 10089 translocate 1 -> H+ + ADP + phosphate + KLMA 10089 translocate 2  (cytoplasm)

2007. KLMA_10089_Post_translation_PSTA_sec_SEC61SEC63C_complex
   KLMA 10089 translocate 2 -> KLMA 10089 translocate 3  (cytoplasm)

2008. L-Isoleucine:tRNA(Ile) ligase (AMP-forming) (r_0701_2)
   ATP + L-isoleucine + tRNA(Ile), cytoplasmic -> AMP + diphosphate + Ile-tRNA(Ile)  (cytoplasm)
   Genes: KLMA_60393

2009. r_KLMA_10090_peptide_translation
   987 ATP + 1974 H2O + 987 GTP + 28 Val-tRNA(Val) + 27 Ile-tRNA(Ile) + 48 Leu-tRNA(Leu) + 8 Trp-tRNA(Trp) + 7 Met-tRNA(Met) + 10 Cys-tRNA(Cys) + 10 His-tRNA(His) + 17 Tyr-tRNA(Tyr) + 33 Ala-tRNA(Ala) + 21 Asn-tRNA(Asn) + 21 Gln-tRNA(Gln) + 27 Gly-tRNA(Gly) + 29 Lys-tRNA(Lys) + 19 Phe-tRNA(Phe) + 20 Pro-tRNA(Pro) + 68 Ser-tRNA(Ser) + 21 Thr-tRNA(Thr) + 24 Asp-tRNA(Asp) + 21 s_0428 + 34 s_0748 -> 1974 H+ + 987 ADP + 1974 phosphate + 987 GDP + 28 tRNA(Val), cytoplasmic + 27 tRNA(Ile), cytoplasmic + 48 tRNA(Leu), cytoplasmic + 8 tRNA(Trp), cytoplasmic + 7 tRNA(Met), cytoplasmic + 10 tRNA(Cys), cytoplasmic + 10 tRNA(His), cytoplasmic + 17 tRNA(Tyr), cytoplasmic + 33 tRNA(Ala), cytoplasmic + 21 tRNA(Asn), cytoplasmic + 21 tRNA(Gln), cytoplasmic + 27 tRNA(Gly), cytoplasmic + 29 tRNA(Lys), cytoplasmic + 19 tRNA(Phe), cytoplasmic + 20 tRNA(Pro), cytoplasmic + 68 tRNA(Ser), cytoplasmic + 21 tRNA(Thr), cytoplasmic + 24 tRNA(Asp), cytoplasmic + KLMA 10090 peptide + 21 s_1583 + 34 s_1591  (cytoplasm)

2010. KLMA_10090 folding into c (KLMA_10090_folding_c)
   KLMA 10090 peptide -> KLMA 10090 folding  (cytoplasm)

2011. r_0658_1_complex_formation
   KLMA 10090 folding -> r 0658 1 complex  (cytoplasm)

2012. KLMA_10090 Misfolding (KLMA_10090_misfold_c)
   KLMA 10090 folding -> KLMA 10090 misfolding  (cytoplasm)

2013. KLMA_10090 Misfolding (KLMA_10090_degradation_misfolding_c)
   KLMA 10090 misfolding -> KLMA 10090 subunit  (cytoplasm)

2014. r_KLMA_10090_subunit_degradation
   639 ATP + 639 H2O + KLMA 10090 subunit -> 639 H+ + 639 ADP + 639 phosphate + 27 L-glycine + 68 L-serine + 34 L-glutamate + 21 L-glutamine + 24 L-aspartate + 33 L-alanine + 21 L-asparagine + 21 L-arginine + 21 L-threonine + 10 L-cysteine + 8 L-tryptophan + 7 L-methionine + 48 L-leucine + 28 L-valine + 27 L-isoleucine + 29 L-lysine + 20 L-proline + 10 L-histidine + 19 L-phenylalanine + 17 L-tyrosine  (cytoplasm)

2015. L-Leucine:tRNA(Leu) ligase (AMP-forming) (r_0702_1)
   ATP + L-leucine + tRNA(Leu), cytoplasmic -> AMP + diphosphate + Leu-tRNA(Leu)  (cytoplasm)
   Genes: KLMA_70017

2016. r_KLMA_10097_peptide_translation
   701 ATP + 1402 H2O + 701 GTP + 35 Val-tRNA(Val) + 25 Ile-tRNA(Ile) + 29 Leu-tRNA(Leu) + 3 Trp-tRNA(Trp) + 7 Met-tRNA(Met) + 3 Cys-tRNA(Cys) + 10 His-tRNA(His) + 6 Tyr-tRNA(Tyr) + 26 Ala-tRNA(Ala) + 17 Asn-tRNA(Asn) + 15 Gln-tRNA(Gln) + 27 Gly-tRNA(Gly) + 24 Lys-tRNA(Lys) + 10 Phe-tRNA(Phe) + 23 Pro-tRNA(Pro) + 17 Ser-tRNA(Ser) + 16 Thr-tRNA(Thr) + 15 Asp-tRNA(Asp) + 15 s_0428 + 27 s_0748 -> 1402 H+ + 701 ADP + 1402 phosphate + 701 GDP + 35 tRNA(Val), cytoplasmic + 25 tRNA(Ile), cytoplasmic + 29 tRNA(Leu), cytoplasmic + 3 tRNA(Trp), cytoplasmic + 7 tRNA(Met), cytoplasmic + 3 tRNA(Cys), cytoplasmic + 10 tRNA(His), cytoplasmic + 6 tRNA(Tyr), cytoplasmic + 26 tRNA(Ala), cytoplasmic + 17 tRNA(Asn), cytoplasmic + 15 tRNA(Gln), cytoplasmic + 27 tRNA(Gly), cytoplasmic + 24 tRNA(Lys), cytoplasmic + 10 tRNA(Phe), cytoplasmic + 23 tRNA(Pro), cytoplasmic + 17 tRNA(Ser), cytoplasmic + 16 tRNA(Thr), cytoplasmic + 15 tRNA(Asp), cytoplasmic + KLMA 10097 peptide + 15 s_1583 + 27 s_1591  (cytoplasm)

2017. KLMA_10097 folding into c (KLMA_10097_folding_c)
   KLMA 10097 peptide -> KLMA 10097 folding  (cytoplasm)

2018. r_0131_fwd_complex_formation
   KLMA 10097 folding -> r 0131 fwd complex  (cytoplasm)

2019. r_0131_rvs_complex_formation
   KLMA 10097 folding -> r 0131 rvs complex  (cytoplasm)

2020. r_0622_fwd_complex_formation
   KLMA 10097 folding -> r 0622 fwd complex  (cytoplasm)

2021. r_0622_rvs_complex_formation
   KLMA 10097 folding -> r 0622 rvs complex  (cytoplasm)

2022. r_0623_fwd_complex_formation
   KLMA 10097 folding -> r 0623 fwd complex  (cytoplasm)

2023. r_0623_rvs_complex_formation
   KLMA 10097 folding -> r 0623 rvs complex  (cytoplasm)

2024. r_0624_fwd_complex_formation
   KLMA 10097 folding -> r 0624 fwd complex  (cytoplasm)

2025. r_0624_rvs_complex_formation
   KLMA 10097 folding -> r 0624 rvs complex  (cytoplasm)

2026. KLMA_10097 Misfolding (KLMA_10097_misfold_c)
   KLMA 10097 folding -> KLMA 10097 misfolding  (cytoplasm)

2027. KLMA_10097 Misfolding (KLMA_10097_degradation_misfolding_c)
   KLMA 10097 misfolding -> KLMA 10097 subunit  (cytoplasm)

2028. r_KLMA_10097_subunit_degradation
   453 ATP + 453 H2O + KLMA 10097 subunit -> 453 H+ + 453 ADP + 453 phosphate + 27 L-glycine + 17 L-serine + 27 L-glutamate + 15 L-glutamine + 15 L-aspartate + 26 L-alanine + 17 L-asparagine + 15 L-arginine + 16 L-threonine + 3 L-cysteine + 3 L-tryptophan + 7 L-methionine + 29 L-leucine + 35 L-valine + 25 L-isoleucine + 24 L-lysine + 23 L-proline + 10 L-histidine + 10 L-phenylalanine + 6 L-tyrosine  (cytoplasm)

2029. L-Leucine:tRNA(Leu) ligase (AMP-forming) (r_0702_2)
   ATP + L-leucine + tRNA(Leu), cytoplasmic -> AMP + diphosphate + Leu-tRNA(Leu)  (cytoplasm)
   Genes: KLMA_70077

2030. r_KLMA_10102_peptide_translation
   933 ATP + 1866 H2O + 933 GTP + 24 Val-tRNA(Val) + 57 Ile-tRNA(Ile) + 52 Leu-tRNA(Leu) + 2 Trp-tRNA(Trp) + 16 Met-tRNA(Met) + 8 Cys-tRNA(Cys) + 11 His-tRNA(His) + 13 Tyr-tRNA(Tyr) + 29 Ala-tRNA(Ala) + 25 Asn-tRNA(Asn) + 10 Gln-tRNA(Gln) + 28 Gly-tRNA(Gly) + 21 Lys-tRNA(Lys) + 35 Phe-tRNA(Phe) + 15 Pro-tRNA(Pro) + 43 Ser-tRNA(Ser) + 31 Thr-tRNA(Thr) + 16 Asp-tRNA(Asp) + 13 s_0428 + 17 s_0748 -> 1866 H+ + 933 ADP + 1866 phosphate + 933 GDP + 24 tRNA(Val), cytoplasmic + 57 tRNA(Ile), cytoplasmic + 52 tRNA(Leu), cytoplasmic + 2 tRNA(Trp), cytoplasmic + 16 tRNA(Met), cytoplasmic + 8 tRNA(Cys), cytoplasmic + 11 tRNA(His), cytoplasmic + 13 tRNA(Tyr), cytoplasmic + 29 tRNA(Ala), cytoplasmic + 25 tRNA(Asn), cytoplasmic + 10 tRNA(Gln), cytoplasmic + 28 tRNA(Gly), cytoplasmic + 21 tRNA(Lys), cytoplasmic + 35 tRNA(Phe), cytoplasmic + 15 tRNA(Pro), cytoplasmic + 43 tRNA(Ser), cytoplasmic + 31 tRNA(Thr), cytoplasmic + 16 tRNA(Asp), cytoplasmic + KLMA 10102 peptide + 13 s_1583 + 17 s_1591  (cytoplasm)

2031. L-Lysine:tRNALys ligase (AMP-forming) (r_1106_1)
   ATP + L-lysine + tRNA(Lys), cytoplasmic -> AMP + diphosphate + Lys-tRNA(Lys)  (cytoplasm)
   Genes: KLMA_40122

2032. r_KLMA_10106_peptide_translation
   1163 ATP + 2326 H2O + 1163 GTP + 38 Val-tRNA(Val) + 61 Ile-tRNA(Ile) + 48 Leu-tRNA(Leu) + 17 Trp-tRNA(Trp) + 14 Met-tRNA(Met) + 4 Cys-tRNA(Cys) + 7 His-tRNA(His) + 20 Tyr-tRNA(Tyr) + 55 Ala-tRNA(Ala) + 26 Asn-tRNA(Asn) + 14 Gln-tRNA(Gln) + 44 Gly-tRNA(Gly) + 24 Lys-tRNA(Lys) + 50 Phe-tRNA(Phe) + 23 Pro-tRNA(Pro) + 49 Ser-tRNA(Ser) + 29 Thr-tRNA(Thr) + 21 Asp-tRNA(Asp) + 18 s_0428 + 19 s_0748 -> 2326 H+ + 1163 ADP + 2326 phosphate + 1163 GDP + 38 tRNA(Val), cytoplasmic + 61 tRNA(Ile), cytoplasmic + 48 tRNA(Leu), cytoplasmic + 17 tRNA(Trp), cytoplasmic + 14 tRNA(Met), cytoplasmic + 4 tRNA(Cys), cytoplasmic + 7 tRNA(His), cytoplasmic + 20 tRNA(Tyr), cytoplasmic + 55 tRNA(Ala), cytoplasmic + 26 tRNA(Asn), cytoplasmic + 14 tRNA(Gln), cytoplasmic + 44 tRNA(Gly), cytoplasmic + 24 tRNA(Lys), cytoplasmic + 50 tRNA(Phe), cytoplasmic + 23 tRNA(Pro), cytoplasmic + 49 tRNA(Ser), cytoplasmic + 29 tRNA(Thr), cytoplasmic + 21 tRNA(Asp), cytoplasmic + KLMA 10106 peptide + 18 s_1583 + 19 s_1591  (cytoplasm)

2033. KLMA_10106_Post_translation_PSTA_sec_RAC_complex
   KLMA 10106 peptide -> KLMA 10106 translocate 1  (cytoplasm)

2034. KLMA_10106_Post_translation_PSTA_sec_Ssa1_Ydj1_Snl1_complex
   ATP + H2O + KLMA 10106 translocate 1 -> H+ + ADP + phosphate + KLMA 10106 translocate 2  (cytoplasm)

2035. KLMA_10106_Post_translation_PSTA_sec_SEC61SEC63C_complex
   KLMA 10106 translocate 2 -> KLMA 10106 translocate 3  (cytoplasm)

2036. L-Lysine:tRNALys ligase (AMP-forming) (r_1106_2)
   ATP + L-lysine + tRNA(Lys), cytoplasmic -> AMP + diphosphate + Lys-tRNA(Lys)  (cytoplasm)
   Genes: KLMA_60527

2037. r_KLMA_10107_peptide_translation
   1157 ATP + 2314 H2O + 1157 GTP + 43 Val-tRNA(Val) + 54 Ile-tRNA(Ile) + 54 Leu-tRNA(Leu) + 15 Trp-tRNA(Trp) + 10 Met-tRNA(Met) + 6 Cys-tRNA(Cys) + 4 His-tRNA(His) + 25 Tyr-tRNA(Tyr) + 48 Ala-tRNA(Ala) + 20 Asn-tRNA(Asn) + 14 Gln-tRNA(Gln) + 46 Gly-tRNA(Gly) + 26 Lys-tRNA(Lys) + 44 Phe-tRNA(Phe) + 25 Pro-tRNA(Pro) + 48 Ser-tRNA(Ser) + 36 Thr-tRNA(Thr) + 22 Asp-tRNA(Asp) + 19 s_0428 + 19 s_0748 -> 2314 H+ + 1157 ADP + 2314 phosphate + 1157 GDP + 43 tRNA(Val), cytoplasmic + 54 tRNA(Ile), cytoplasmic + 54 tRNA(Leu), cytoplasmic + 15 tRNA(Trp), cytoplasmic + 10 tRNA(Met), cytoplasmic + 6 tRNA(Cys), cytoplasmic + 4 tRNA(His), cytoplasmic + 25 tRNA(Tyr), cytoplasmic + 48 tRNA(Ala), cytoplasmic + 20 tRNA(Asn), cytoplasmic + 14 tRNA(Gln), cytoplasmic + 46 tRNA(Gly), cytoplasmic + 26 tRNA(Lys), cytoplasmic + 44 tRNA(Phe), cytoplasmic + 25 tRNA(Pro), cytoplasmic + 48 tRNA(Ser), cytoplasmic + 36 tRNA(Thr), cytoplasmic + 22 tRNA(Asp), cytoplasmic + KLMA 10107 peptide + 19 s_1583 + 19 s_1591  (cytoplasm)

2038. KLMA_10107_Post_translation_PSTA_sec_RAC_complex
   KLMA 10107 peptide -> KLMA 10107 translocate 1  (cytoplasm)

2039. KLMA_10107_Post_translation_PSTA_sec_Ssa1_Ydj1_Snl1_complex
   ATP + H2O + KLMA 10107 translocate 1 -> H+ + ADP + phosphate + KLMA 10107 translocate 2  (cytoplasm)

2040. KLMA_10107_Post_translation_PSTA_sec_SEC61SEC63C_complex
   KLMA 10107 translocate 2 -> KLMA 10107 translocate 3  (cytoplasm)

2041. Selenomethionine:tRNAMet ligase (AMP-forming) (r_0850_1)
   ATP + L-selenomethionine + tRNA(Met), cytoplasmic -> AMP + diphosphate + Selenomethionyl-tRNA(Met)  (cytoplasm)
   Genes: KLMA_10483

2042. Selenomethionine:tRNAMet ligase (AMP-forming) (r_0850_2)
   ATP + L-selenomethionine + tRNA(Met), cytoplasmic -> AMP + diphosphate + Selenomethionyl-tRNA(Met)  (cytoplasm)
   Genes: KLMA_30196

2043. L-Phenylalanine:tRNA(Ala) ligase (AMP-forming) (r_1108_2)
   ATP + L-phenylalanine + tRNA(Phe), cytoplasmic -> AMP + diphosphate + Phe-tRNA(Phe)  (cytoplasm)
   Genes: KLMA_60301

2044. r_KLMA_10108_peptide_translation
   1933 ATP + 3866 H2O + 1933 GTP + 46 Val-tRNA(Val) + 61 Ile-tRNA(Ile) + 97 Leu-tRNA(Leu) + 5 Trp-tRNA(Trp) + 27 Met-tRNA(Met) + 12 Cys-tRNA(Cys) + 26 His-tRNA(His) + 31 Tyr-tRNA(Tyr) + 66 Ala-tRNA(Ala) + 54 Asn-tRNA(Asn) + 46 Gln-tRNA(Gln) + 35 Gly-tRNA(Gly) + 76 Lys-tRNA(Lys) + 42 Phe-tRNA(Phe) + 31 Pro-tRNA(Pro) + 97 Ser-tRNA(Ser) + 53 Thr-tRNA(Thr) + 64 Asp-tRNA(Asp) + 36 s_0428 + 61 s_0748 -> 3866 H+ + 1933 ADP + 3866 phosphate + 1933 GDP + 46 tRNA(Val), cytoplasmic + 61 tRNA(Ile), cytoplasmic + 97 tRNA(Leu), cytoplasmic + 5 tRNA(Trp), cytoplasmic + 27 tRNA(Met), cytoplasmic + 12 tRNA(Cys), cytoplasmic + 26 tRNA(His), cytoplasmic + 31 tRNA(Tyr), cytoplasmic + 66 tRNA(Ala), cytoplasmic + 54 tRNA(Asn), cytoplasmic + 46 tRNA(Gln), cytoplasmic + 35 tRNA(Gly), cytoplasmic + 76 tRNA(Lys), cytoplasmic + 42 tRNA(Phe), cytoplasmic + 31 tRNA(Pro), cytoplasmic + 97 tRNA(Ser), cytoplasmic + 53 tRNA(Thr), cytoplasmic + 64 tRNA(Asp), cytoplasmic + KLMA 10108 peptide + 36 s_1583 + 61 s_1591  (cytoplasm)

2045. KLMA_10108 folding into c (KLMA_10108_folding_c)
   KLMA 10108 peptide -> KLMA 10108 folding  (cytoplasm)

2046. r_0148_2_complex_formation
   KLMA 10108 folding -> r 0148 2 complex  (cytoplasm)

2047. KLMA_10108 Misfolding (KLMA_10108_misfold_c)
   KLMA 10108 folding -> KLMA 10108 misfolding  (cytoplasm)

2048. KLMA_10108 Misfolding (KLMA_10108_degradation_misfolding_c)
   KLMA 10108 misfolding -> KLMA 10108 subunit  (cytoplasm)

2049. r_KLMA_10108_subunit_degradation
   1254 ATP + 1254 H2O + KLMA 10108 subunit -> 1254 H+ + 1254 ADP + 1254 phosphate + 35 L-glycine + 97 L-serine + 61 L-glutamate + 46 L-glutamine + 64 L-aspartate + 66 L-alanine + 54 L-asparagine + 36 L-arginine + 53 L-threonine + 12 L-cysteine + 5 L-tryptophan + 27 L-methionine + 97 L-leucine + 46 L-valine + 61 L-isoleucine + 76 L-lysine + 31 L-proline + 26 L-histidine + 42 L-phenylalanine + 31 L-tyrosine  (cytoplasm)

2050. L-Phenylalanine:tRNA(Ala) ligase (AMP-forming) (r_1108_3)
   ATP + L-phenylalanine + tRNA(Phe), cytoplasmic -> AMP + diphosphate + Phe-tRNA(Phe)  (cytoplasm)
   Genes: KLMA_70339

2051. r_KLMA_10124_peptide_translation
   791 ATP + 1582 H2O + 791 GTP + 19 Val-tRNA(Val) + 29 Ile-tRNA(Ile) + 40 Leu-tRNA(Leu) + 6 Trp-tRNA(Trp) + 11 Met-tRNA(Met) + 6 Cys-tRNA(Cys) + 11 His-tRNA(His) + 18 Tyr-tRNA(Tyr) + 16 Ala-tRNA(Ala) + 26 Asn-tRNA(Asn) + 9 Gln-tRNA(Gln) + 21 Gly-tRNA(Gly) + 29 Lys-tRNA(Lys) + 19 Phe-tRNA(Phe) + 20 Pro-tRNA(Pro) + 39 Ser-tRNA(Ser) + 19 Thr-tRNA(Thr) + 27 Asp-tRNA(Asp) + 10 s_0428 + 20 s_0748 -> 1582 H+ + 791 ADP + 1582 phosphate + 791 GDP + 19 tRNA(Val), cytoplasmic + 29 tRNA(Ile), cytoplasmic + 40 tRNA(Leu), cytoplasmic + 6 tRNA(Trp), cytoplasmic + 11 tRNA(Met), cytoplasmic + 6 tRNA(Cys), cytoplasmic + 11 tRNA(His), cytoplasmic + 18 tRNA(Tyr), cytoplasmic + 16 tRNA(Ala), cytoplasmic + 26 tRNA(Asn), cytoplasmic + 9 tRNA(Gln), cytoplasmic + 21 tRNA(Gly), cytoplasmic + 29 tRNA(Lys), cytoplasmic + 19 tRNA(Phe), cytoplasmic + 20 tRNA(Pro), cytoplasmic + 39 tRNA(Ser), cytoplasmic + 19 tRNA(Thr), cytoplasmic + 27 tRNA(Asp), cytoplasmic + KLMA 10124 peptide + 10 s_1583 + 20 s_1591  (cytoplasm)

2052. KLMA_10124 folding into c (KLMA_10124_folding_c)
   KLMA 10124 peptide -> KLMA 10124 folding  (cytoplasm)

2053. r_0349_6_complex_formation
   KLMA 10124 folding -> r 0349 6 complex  (cytoplasm)

2054. r_0351_6_complex_formation
   KLMA 10124 folding -> r 0351 6 complex  (cytoplasm)

2055. r_1121_6_complex_formation
   KLMA 10124 folding -> r 1121 6 complex  (cytoplasm)

2056. KLMA_10124 Misfolding (KLMA_10124_misfold_c)
   KLMA 10124 folding -> KLMA 10124 misfolding  (cytoplasm)

2057. KLMA_10124 Misfolding (KLMA_10124_degradation_misfolding_c)
   KLMA 10124 misfolding -> KLMA 10124 subunit  (cytoplasm)

2058. r_KLMA_10124_subunit_degradation
   512 ATP + 512 H2O + KLMA 10124 subunit -> 512 H+ + 512 ADP + 512 phosphate + 21 L-glycine + 39 L-serine + 20 L-glutamate + 9 L-glutamine + 27 L-aspartate + 16 L-alanine + 26 L-asparagine + 10 L-arginine + 19 L-threonine + 6 L-cysteine + 6 L-tryptophan + 11 L-methionine + 40 L-leucine + 19 L-valine + 29 L-isoleucine + 29 L-lysine + 20 L-proline + 11 L-histidine + 19 L-phenylalanine + 18 L-tyrosine  (cytoplasm)

2059. L-proline:tRNA(Pro) ligase (AMP-forming) (r_1109_2)
   ATP + L-proline + tRNA(Pro), cytoplasmic -> H+ + AMP + diphosphate + Pro-tRNA(Pro)  (cytoplasm)
   Genes: KLMA_10435

2060. r_KLMA_10125_peptide_translation
   949 ATP + 1898 H2O + 949 GTP + 35 Val-tRNA(Val) + 20 Ile-tRNA(Ile) + 62 Leu-tRNA(Leu) + 5 Trp-tRNA(Trp) + 13 Met-tRNA(Met) + 2 Cys-tRNA(Cys) + 8 His-tRNA(His) + 15 Tyr-tRNA(Tyr) + 28 Ala-tRNA(Ala) + 26 Asn-tRNA(Asn) + 13 Gln-tRNA(Gln) + 33 Gly-tRNA(Gly) + 26 Lys-tRNA(Lys) + 20 Phe-tRNA(Phe) + 29 Pro-tRNA(Pro) + 31 Ser-tRNA(Ser) + 27 Thr-tRNA(Thr) + 35 Asp-tRNA(Asp) + 21 s_0428 + 25 s_0748 -> 1898 H+ + 949 ADP + 1898 phosphate + 949 GDP + 35 tRNA(Val), cytoplasmic + 20 tRNA(Ile), cytoplasmic + 62 tRNA(Leu), cytoplasmic + 5 tRNA(Trp), cytoplasmic + 13 tRNA(Met), cytoplasmic + 2 tRNA(Cys), cytoplasmic + 8 tRNA(His), cytoplasmic + 15 tRNA(Tyr), cytoplasmic + 28 tRNA(Ala), cytoplasmic + 26 tRNA(Asn), cytoplasmic + 13 tRNA(Gln), cytoplasmic + 33 tRNA(Gly), cytoplasmic + 26 tRNA(Lys), cytoplasmic + 20 tRNA(Phe), cytoplasmic + 29 tRNA(Pro), cytoplasmic + 31 tRNA(Ser), cytoplasmic + 27 tRNA(Thr), cytoplasmic + 35 tRNA(Asp), cytoplasmic + KLMA 10125 peptide + 21 s_1583 + 25 s_1591  (cytoplasm)

2061. L-Serine:tRNA(Ser) ligase (AMP-forming) (r_1110_1)
   ATP + L-serine + tRNA(Ser), cytoplasmic -> H+ + AMP + diphosphate + Ser-tRNA(Ser)  (cytoplasm)
   Genes: KLMA_20559

2062. r_KLMA_10126_peptide_translation
   1597 ATP + 3194 H2O + 1597 GTP + 68 Val-tRNA(Val) + 69 Ile-tRNA(Ile) + 75 Leu-tRNA(Leu) + 6 Trp-tRNA(Trp) + 13 Met-tRNA(Met) + 9 Cys-tRNA(Cys) + 16 His-tRNA(His) + 24 Tyr-tRNA(Tyr) + 31 Ala-tRNA(Ala) + 42 Asn-tRNA(Asn) + 23 Gln-tRNA(Gln) + 38 Gly-tRNA(Gly) + 61 Lys-tRNA(Lys) + 34 Phe-tRNA(Phe) + 31 Pro-tRNA(Pro) + 66 Ser-tRNA(Ser) + 48 Thr-tRNA(Thr) + 65 Asp-tRNA(Asp) + 33 s_0428 + 46 s_0748 -> 3194 H+ + 1597 ADP + 3194 phosphate + 1597 GDP + 68 tRNA(Val), cytoplasmic + 69 tRNA(Ile), cytoplasmic + 75 tRNA(Leu), cytoplasmic + 6 tRNA(Trp), cytoplasmic + 13 tRNA(Met), cytoplasmic + 9 tRNA(Cys), cytoplasmic + 16 tRNA(His), cytoplasmic + 24 tRNA(Tyr), cytoplasmic + 31 tRNA(Ala), cytoplasmic + 42 tRNA(Asn), cytoplasmic + 23 tRNA(Gln), cytoplasmic + 38 tRNA(Gly), cytoplasmic + 61 tRNA(Lys), cytoplasmic + 34 tRNA(Phe), cytoplasmic + 31 tRNA(Pro), cytoplasmic + 66 tRNA(Ser), cytoplasmic + 48 tRNA(Thr), cytoplasmic + 65 tRNA(Asp), cytoplasmic + KLMA 10126 peptide + 33 s_1583 + 46 s_1591  (cytoplasm)

2063. KLMA_10126 folding into c (KLMA_10126_folding_c)
   KLMA 10126 peptide -> KLMA 10126 folding  (cytoplasm)

2064. r_0992_complex_formation
   KLMA 10126 folding -> r 0992 complex  (cytoplasm)

2065. r_0993_complex_formation
   KLMA 10126 folding -> r 0993 complex  (cytoplasm)

2066. r_0994_complex_formation
   KLMA 10126 folding -> r 0994 complex  (cytoplasm)

2067. r_0995_complex_formation
   KLMA 10126 folding -> r 0995 complex  (cytoplasm)

2068. KLMA_10126 Misfolding (KLMA_10126_misfold_c)
   KLMA 10126 folding -> KLMA 10126 misfolding  (cytoplasm)

2069. KLMA_10126 Misfolding (KLMA_10126_degradation_misfolding_c)
   KLMA 10126 misfolding -> KLMA 10126 subunit  (cytoplasm)

2070. r_KLMA_10126_subunit_degradation
   1036 ATP + 1036 H2O + KLMA 10126 subunit -> 1036 H+ + 1036 ADP + 1036 phosphate + 38 L-glycine + 66 L-serine + 46 L-glutamate + 23 L-glutamine + 65 L-aspartate + 31 L-alanine + 42 L-asparagine + 33 L-arginine + 48 L-threonine + 9 L-cysteine + 6 L-tryptophan + 13 L-methionine + 75 L-leucine + 68 L-valine + 69 L-isoleucine + 61 L-lysine + 31 L-proline + 16 L-histidine + 34 L-phenylalanine + 24 L-tyrosine  (cytoplasm)

2071. CDP-diacylglycerol:L-serine 3-phosphatidyltransferase (r_0632)
   CDP-diacylglycerol + L-serine -> CMP + phosphatidyl-L-serine  (cytoplasm)
   Genes: KLMA_20262

2072. Phsophatidyl-L-serine carboxy-lyase (r_0373_1)
   phosphatidyl-L-serine -> CO2 + phosphatidylethanolamine  (cytoplasm)
   Genes: KLMA_20751

2073. Acyl-CoA:1-acyl-sn-glycero-3-phosphoethanolamine O-acyltransferase (r_0382_2)
   CoA + phosphatidylethanolamine -> acyl-CoA + 1-acyl-sn-glycero-3-phosphoethanolamine  (cytoplasm)
   Genes: KLMA_70286

2074. Acyl-CoA:glycerone-phosphate O-acyltransferase (r_0357_1)
   dihydroxyacetone phosphate + acyl-CoA -> CoA + acylglycerone phosphate  (cytoplasm)
   Genes: KLMA_30247

2075. acylglycerone phosphate[c]+H+[c]+NADPH[c]=>1-acyl-sn-glycerol 3-phosphate[c]+NADP(+)[c] (r_0378)
   H+ + NADPH + acylglycerone phosphate -> NADP(+) + 1-acyl-sn-glycerol 3-phosphate  (cytoplasm)
   Genes: KLMA_60542

2076. Acyl-CoA:glycerone-phosphate O-acyltransferase (r_0357_2)
   dihydroxyacetone phosphate + acyl-CoA -> CoA + acylglycerone phosphate  (cytoplasm)
   Genes: KLMA_30327

2077. Acyl-CoA:1-acyl-sn-glycero-3-phosphocholine O-acyltransferase (r_0361_1)
   acyl-CoA + 1-acylglycerophosphocholine -> CoA + phosphatidylcholine  (cytoplasm)
   Genes: KLMA_40179

2078. phosphatidylcholine acylhydrolase (r_1200_2)
   2 H2O + phosphatidylcholine -> 2 fatty acid + sn-glycero-3-phosphocholine  (cytoplasm)
   Genes: KLMA_10260

2079. sn-Glycero-3-phosphocholine glycerophosphohydrolase (r_0359_2)
   H2O + sn-glycero-3-phosphocholine -> 2 H+ + glycerol 3-phosphate + choline  (cytoplasm)
   Genes: KLMA_40537

2080. phosphatidylcholine acylhydrolase (r_1200_3)
   2 H2O + phosphatidylcholine -> 2 fatty acid + sn-glycero-3-phosphocholine  (cytoplasm)
   Genes: KLMA_30152

2081. Acyl-CoA:1-acyl-sn-glycero-3-phosphocholine O-acyltransferase (r_0361_2)
   acyl-CoA + 1-acylglycerophosphocholine -> CoA + phosphatidylcholine  (cytoplasm)
   Genes: KLMA_70286

2082. acyl-CoA:1-acyl-sn-glycero-3-phosphoinositol O-acyltransferase (r_0384_1_fwd)
   acyl-CoA + 1-acylglycerophosphoinositol -> CoA + 1-phosphatidyl-1D-myo-inositol  (cytoplasm)
   Genes: KLMA_40179

2083. acyl-CoA:1-acyl-sn-glycero-3-phosphoinositol O-acyltransferase (r_0384_2_rvs)
   CoA + 1-phosphatidyl-1D-myo-inositol -> acyl-CoA + 1-acylglycerophosphoinositol  (cytoplasm)
   Genes: KLMA_70286

2084. acyl-CoA:1-acyl-sn-glycero-3-phosphoinositol O-acyltransferase (r_0384_2_fwd)
   acyl-CoA + 1-acylglycerophosphoinositol -> CoA + 1-phosphatidyl-1D-myo-inositol  (cytoplasm)
   Genes: KLMA_70286

2085. 1-phosphatidyl-1D-myo-inositol[c]+G10610[c]<=>G00143[c]+G10619[c] (r_0909_fwd)
   1-phosphatidyl-1D-myo-inositol + G10610 -> G10619 + G00143  (cytoplasm)
   Genes: KLMA_60067

2086. 1-phosphatidyl-1D-myo-inositol[c]+G10610[c]<=>G00143[c]+G10619[c] (r_0909_rvs)
   G10619 + G00143 -> 1-phosphatidyl-1D-myo-inositol + G10610  (cytoplasm)
   Genes: KLMA_60067

2087. N-Acetyle-Glucoseamine-transferase (r_1990)
   UDP-N-acetyl-alpha-D-glucosamine + 1-phosphatidyl-1D-myo-inositol -> H+ + UDP + 6-(N-acetyl-alpha-D-glucosaminyl)-1-phosphatidyl-1D-myo-inositol  (cytoplasm)

2088. GPI-anchor assembly, step 2 (r_1991)
   H2O + 6-(N-acetyl-alpha-D-glucosaminyl)-1-phosphatidyl-1D-myo-inositol -> H+ + acetate + 6-(alpha-D-glucosaminyl)-1-phosphatidyl-1D-myo-inositol  (cytoplasm)

2089. G00143[c]+H2O[c]=>acetate[c]+G00144[c] (r_0912)
   H2O + G00143 -> acetate + G00144  (cytoplasm)
   Genes: KLMA_80045

2090. G00144[c]+palmitoyl-CoA[c]=>6-(alpha-D-glucosaminyl)-O-acyl-1-phosphatidyl-1D-myo-inositol[c]+coenzyme A[c] (r_0916)
   palmitoyl-CoA + G00144 -> CoA + 6-(alpha-D-glucosaminyl)-O-acyl-1-phosphatidyl-1D-myo-inositol  (cytoplasm)
   Genes: KLMA_30164

2091. 6-(alpha-D-glucosaminyl)-O-acyl-1-phosphatidyl-1D-myo-inositol[c]+G10617[c]=>6-O-[alpha-D-mannosyl-(1->4)-alpha-D-glucosaminyl]-O-acyl-1-phosphatidyl-1D-myo-inositol[c]+G10622[c] (r_0921_2)
   G10617 + 6-(alpha-D-glucosaminyl)-O-acyl-1-phosphatidyl-1D-myo-inositol -> G10622 + 6-O-[alpha-D-mannosyl-(1->4)-alpha-D-glucosaminyl]-O-acyl-1-phosphatidyl-1D-myo-inositol  (cytoplasm)
   Genes: KLMA_10032

2092. acyl-CoA[c]+monolysocardiolipin[c]<=>cardiolipin[c]+coenzyme A[c] (r_0385_1_fwd)
   acyl-CoA + monolysocardiolipin -> CoA + cardiolipin  (cytoplasm)
   Genes: KLMA_40179

2093. acyl-CoA[c]+monolysocardiolipin[c]<=>cardiolipin[c]+coenzyme A[c] (r_0385_1_rvs)
   CoA + cardiolipin -> acyl-CoA + monolysocardiolipin  (cytoplasm)
   Genes: KLMA_40179

2094. acyl-CoA[c]+monolysocardiolipin[c]<=>cardiolipin[c]+coenzyme A[c] (r_0385_2_fwd)
   acyl-CoA + monolysocardiolipin -> CoA + cardiolipin  (cytoplasm)
   Genes: KLMA_70286

2095. acyl-CoA[c]+monolysocardiolipin[c]<=>cardiolipin[c]+coenzyme A[c] (r_0385_2_rvs)
   CoA + cardiolipin -> acyl-CoA + monolysocardiolipin  (cytoplasm)
   Genes: KLMA_70286

2096. acyl-CoA:sphingosine N-acyltransferase (r_0402_1)
   acyl-CoA + sphinganine -> CoA + dihydroceramide  (cytoplasm)
   Genes: KLMA_30063

2097. N-acylsphingosine amidohydrolase (r_0403)
   H2O + dihydroceramide -> fatty acid + sphinganine  (cytoplasm)
   Genes: KLMA_10782

2098. ATP:sphinganine 1-phosphotransferase (r_0397)
   ATP + sphinganine -> H+ + ADP + sphinganine 1-phosphate  (cytoplasm)
   Genes: KLMA_40194

2099. 3-sn-phosphatidate phosphohydrolase (r_0404_1)
   H2O + sphinganine 1-phosphate -> phosphate + sphinganine  (cytoplasm)
   Genes: KLMA_30412

2100. acyl-CoA:sphingosine N-acyltransferase (r_0402_2)
   acyl-CoA + sphinganine -> CoA + dihydroceramide  (cytoplasm)
   Genes: KLMA_80123

2101. Dihydroceramide, NADPH: oxygen oxidoreductase (4-hydroxylating) (r_0408)
   H+ + NADPH + oxygen + dihydroceramide -> H2O + NADP(+) + phytoceramide  (cytoplasm)
   Genes: KLMA_30430

2102. Phytoceramide amidohydrolase (r_0409)
   H2O + phytoceramide -> fatty acid + phytosphingosine  (cytoplasm)
   Genes: KLMA_10782

2103. Sphinganine, NADPH: oxygen oxidoreductase (4-hydroxylating) (r_0407)
   H+ + NADPH + oxygen + sphinganine -> H2O + NADP(+) + phytosphingosine  (cytoplasm)
   Genes: KLMA_30430

2104. 3-sn-phosphatidate phosphohydrolase (r_0404_2)
   H2O + sphinganine 1-phosphate -> phosphate + sphinganine  (cytoplasm)
   Genes: KLMA_10342

2105. 3-sn-phosphatidate phosphohydrolase (r_0404_3)
   H2O + sphinganine 1-phosphate -> phosphate + sphinganine  (cytoplasm)
   Genes: KLMA_10078

2106. 3-sn-phosphatidate phosphohydrolase (r_0404_4)
   H2O + sphinganine 1-phosphate -> phosphate + sphinganine  (cytoplasm)
   Genes: KLMA_20679

2107. acyl-CoA synthesis (r_1141_1_rvs)
   H+ + AMP + diphosphate + acyl-CoA -> ATP + CoA + fatty acid  (cytoplasm)
   Genes: KLMA_30088

2108. acyl-CoA synthesis (r_1141_2_rvs)
   H+ + AMP + diphosphate + acyl-CoA -> ATP + CoA + fatty acid  (cytoplasm)
   Genes: KLMA_70312

2109. 1-Acyl-sn-glycero-3-phosphoethanolamine aldehydohydrolase (r_0379_1)
   H2O + 1-acyl-sn-glycero-3-phosphoethanolamine -> fatty acid + sn-glycero-3-phosphoethanolamine  (cytoplasm)
   Genes: KLMA_50177

2110. 1-Acyl-sn-glycero-3-phosphoethanolamine aldehydohydrolase (r_0379_2)
   H2O + 1-acyl-sn-glycero-3-phosphoethanolamine -> fatty acid + sn-glycero-3-phosphoethanolamine  (cytoplasm)
   Genes: KLMA_10260

2111. 1-Acyl-sn-glycero-3-phosphoethanolamine aldehydohydrolase (r_0379_3)
   H2O + 1-acyl-sn-glycero-3-phosphoethanolamine -> fatty acid + sn-glycero-3-phosphoethanolamine  (cytoplasm)
   Genes: KLMA_30152

2112. 6-O-{alpha-D-mannosyl-(1->2)-alpha-D-mannosyl-(1->6)-2-O-[(2-aminoethyl)phosphoryl]-alpha-D-mannosyl-(1->4)-alpha-D-glucosaminyl}-O-acyl-1-phosphatidyl-1D-myo-inositol[c]+phosphatidylethanolamine[c]=>6-[6-(2-aminoethylphosphoryl)-alpha-mannosyl-(1->6)-2-(2-aminoethylphosphoryl)-alpha-mannosyl-(1->6)-alpha-2-(2-aminoethylphosphoryl)mannosyl-(1->4)-alpha-glucosaminyl]-O-acyl-1-phosphatidyl-1D-myo-inositol[c]+diglyceride[c] (r_0913)
   phosphatidylethanolamine + 6-O-{alpha-D-mannosyl-(1->2)-alpha-D-mannosyl-(1->6)-2-O-[(2-aminoethyl)phosphoryl]-alpha-D-mannosyl-(1->4)-alpha-D-glucosaminyl}-O-acyl-1-phosphatidyl-1D-myo-inositol -> diglyceride + 6-[6-(2-aminoethylphosphoryl)-alpha-mannosyl-(1->6)-2-(2-aminoethylphosphoryl)-alpha-mannosyl-(1->6)-alpha-2-(2-aminoethylphosphoryl)mannosyl-(1->4)-alpha-glucosaminyl]-O-acyl-1-phosphatidyl-1D-myo-inositol  (cytoplasm)
   Genes: KLMA_30302

2113. CMP-2-aminoethylphosphonate:1,2-diacylglycerol ethanolaminephosphotransferase (r_0847)
   CMP-2-aminoethylphosphonate + diglyceride -> H+ + CMP + diacylglyceryl-2-aminoethylphosphonate  (cytoplasm)
   Genes: KLMA_60263

2114. G00140[c]+phosphatidylethanolamine[c]<=>diglyceride[c]+G00141[c] (r_1178_rvs)
   diglyceride + G00141 -> phosphatidylethanolamine + G00140  (cytoplasm)
   Genes: KLMA_30302

2115. G00140[c]+phosphatidylethanolamine[c]<=>diglyceride[c]+G00141[c] (r_1178_fwd)
   phosphatidylethanolamine + G00140 -> diglyceride + G00141  (cytoplasm)
   Genes: KLMA_30302

2116. Phsophatidyl-L-serine carboxy-lyase (r_0373_2)
   phosphatidyl-L-serine -> CO2 + phosphatidylethanolamine  (cytoplasm)
   Genes: KLMA_30194

2117. acetyl-CoA:L-serine O-acetyltransferase (r_0647)
   acetyl-CoA + L-serine -> CoA + O-acetyl-L-serine  (cytoplasm)

2118. O3-Acetyl-L-serine acetate-lyase (adding hydrogen sulfide) (r_0665)
   H+ + thiosulfate + O-acetyl-L-serine -> acetate + S-sulfo-L-cysteine  (cytoplasm)
   Genes: KLMA_40510

2119. O3-acetyl-L-serine:thiosulfate 2-amino-2-carboxyethyltransferase (reducing, L-cysteine-forming); (r_0669_1)
   TRX1 + thiosulfate + O-acetyl-L-serine -> acetate + sulphite + TRX1 disulphide + L-cysteine  (cytoplasm)
   Genes: KLMA_40047

2120. 3-Mercaptopyruvate:cyanide sulfurtransferase (r_0642)
   sulphite + mercaptopyruvate -> H+ + pyruvate + thiosulfate  (cytoplasm)
   Genes: KLMA_30449

2121. O3-acetyl-L-serine:thiosulfate 2-amino-2-carboxyethyltransferase (reducing, L-cysteine-forming); (r_0669_2)
   TRX1 + thiosulfate + O-acetyl-L-serine -> acetate + sulphite + TRX1 disulphide + L-cysteine  (cytoplasm)
   Genes: KLMA_10677

2122. O3-acetyl-L-serine:thiosulfate 2-amino-2-carboxyethyltransferase (reducing, L-cysteine-forming); (r_0669_3)
   TRX1 + thiosulfate + O-acetyl-L-serine -> acetate + sulphite + TRX1 disulphide + L-cysteine  (cytoplasm)
   Genes: KLMA_50076

2123. L-serine[c]<=>dehydroalanine[c]+H2O[c] (r_0677_1_fwd)
   L-serine -> H2O + dehydroalanine  (cytoplasm)
   Genes: KLMA_10018

2124. L-serine[c]<=>dehydroalanine[c]+H2O[c] (r_0677_1_rvs)
   H2O + dehydroalanine -> L-serine  (cytoplasm)
   Genes: KLMA_10018

2125. L-serine[c]<=>dehydroalanine[c]+H2O[c] (r_0677_2_fwd)
   L-serine -> H2O + dehydroalanine  (cytoplasm)
   Genes: KLMA_20637

2126. L-serine[c]<=>dehydroalanine[c]+H2O[c] (r_0677_2_rvs)
   H2O + dehydroalanine -> L-serine  (cytoplasm)
   Genes: KLMA_20637

2127. L-serine hydro-lyase (adding indole; L-tryptophan-forming) (r_0814)
   L-serine + indole -> H2O + L-tryptophan  (cytoplasm)
   Genes: KLMA_20046

2128. L-Tryptophan -tRNA(Trp) ligase (AMP-forming) (r_0811_2)
   ATP + L-tryptophan + tRNA(Trp), cytoplasmic -> AMP + diphosphate + Trp-tRNA(Trp)  (cytoplasm)
   Genes: KLMA_50269

2129. r_KLMA_10137_peptide_translation
   1499 ATP + 2998 H2O + 1499 GTP + 37 Val-tRNA(Val) + 42 Ile-tRNA(Ile) + 70 Leu-tRNA(Leu) + 14 Trp-tRNA(Trp) + 13 Met-tRNA(Met) + 6 Cys-tRNA(Cys) + 16 His-tRNA(His) + 26 Tyr-tRNA(Tyr) + 48 Ala-tRNA(Ala) + 43 Asn-tRNA(Asn) + 28 Gln-tRNA(Gln) + 32 Gly-tRNA(Gly) + 80 Lys-tRNA(Lys) + 37 Phe-tRNA(Phe) + 25 Pro-tRNA(Pro) + 59 Ser-tRNA(Ser) + 34 Thr-tRNA(Thr) + 51 Asp-tRNA(Asp) + 27 s_0428 + 61 s_0748 -> 2998 H+ + 1499 ADP + 2998 phosphate + 1499 GDP + 37 tRNA(Val), cytoplasmic + 42 tRNA(Ile), cytoplasmic + 70 tRNA(Leu), cytoplasmic + 14 tRNA(Trp), cytoplasmic + 13 tRNA(Met), cytoplasmic + 6 tRNA(Cys), cytoplasmic + 16 tRNA(His), cytoplasmic + 26 tRNA(Tyr), cytoplasmic + 48 tRNA(Ala), cytoplasmic + 43 tRNA(Asn), cytoplasmic + 28 tRNA(Gln), cytoplasmic + 32 tRNA(Gly), cytoplasmic + 80 tRNA(Lys), cytoplasmic + 37 tRNA(Phe), cytoplasmic + 25 tRNA(Pro), cytoplasmic + 59 tRNA(Ser), cytoplasmic + 34 tRNA(Thr), cytoplasmic + 51 tRNA(Asp), cytoplasmic + KLMA 10137 peptide + 27 s_1583 + 61 s_1591  (cytoplasm)

2130. KLMA_10137 folding into c (KLMA_10137_folding_c)
   KLMA 10137 peptide -> KLMA 10137 folding  (cytoplasm)

2131. r_1097_complex_formation
   KLMA 10137 folding -> r 1097 complex  (cytoplasm)

2132. r_1098_complex_formation
   KLMA 10137 folding -> r 1098 complex  (cytoplasm)

2133. KLMA_10137 Misfolding (KLMA_10137_misfold_c)
   KLMA 10137 folding -> KLMA 10137 misfolding  (cytoplasm)

2134. KLMA_10137 Misfolding (KLMA_10137_degradation_misfolding_c)
   KLMA 10137 misfolding -> KLMA 10137 subunit  (cytoplasm)

2135. r_KLMA_10137_subunit_degradation
   972 ATP + 972 H2O + KLMA 10137 subunit -> 972 H+ + 972 ADP + 972 phosphate + 32 L-glycine + 59 L-serine + 61 L-glutamate + 28 L-glutamine + 51 L-aspartate + 48 L-alanine + 43 L-asparagine + 27 L-arginine + 34 L-threonine + 6 L-cysteine + 14 L-tryptophan + 13 L-methionine + 70 L-leucine + 37 L-valine + 42 L-isoleucine + 80 L-lysine + 25 L-proline + 16 L-histidine + 37 L-phenylalanine + 26 L-tyrosine  (cytoplasm)

2136. L-Serine:tRNA(Ser) ligase (AMP-forming) (r_1110_2)
   ATP + L-serine + tRNA(Ser), cytoplasmic -> H+ + AMP + diphosphate + Ser-tRNA(Ser)  (cytoplasm)
   Genes: KLMA_10524

2137. r_KLMA_10153_peptide_translation
   1597 ATP + 3194 H2O + 1597 GTP + 41 Val-tRNA(Val) + 49 Ile-tRNA(Ile) + 70 Leu-tRNA(Leu) + 9 Trp-tRNA(Trp) + 19 Met-tRNA(Met) + 9 Cys-tRNA(Cys) + 17 His-tRNA(His) + 18 Tyr-tRNA(Tyr) + 68 Ala-tRNA(Ala) + 37 Asn-tRNA(Asn) + 28 Gln-tRNA(Gln) + 68 Gly-tRNA(Gly) + 52 Lys-tRNA(Lys) + 33 Phe-tRNA(Phe) + 41 Pro-tRNA(Pro) + 59 Ser-tRNA(Ser) + 53 Thr-tRNA(Thr) + 47 Asp-tRNA(Asp) + 32 s_0428 + 48 s_0748 -> 3194 H+ + 1597 ADP + 3194 phosphate + 1597 GDP + 41 tRNA(Val), cytoplasmic + 49 tRNA(Ile), cytoplasmic + 70 tRNA(Leu), cytoplasmic + 9 tRNA(Trp), cytoplasmic + 19 tRNA(Met), cytoplasmic + 9 tRNA(Cys), cytoplasmic + 17 tRNA(His), cytoplasmic + 18 tRNA(Tyr), cytoplasmic + 68 tRNA(Ala), cytoplasmic + 37 tRNA(Asn), cytoplasmic + 28 tRNA(Gln), cytoplasmic + 68 tRNA(Gly), cytoplasmic + 52 tRNA(Lys), cytoplasmic + 33 tRNA(Phe), cytoplasmic + 41 tRNA(Pro), cytoplasmic + 59 tRNA(Ser), cytoplasmic + 53 tRNA(Thr), cytoplasmic + 47 tRNA(Asp), cytoplasmic + KLMA 10153 peptide + 32 s_1583 + 48 s_1591  (cytoplasm)

2138. L-Threonine:tRNA(Thr) ligase (AMP-forming) (r_1111_2)
   ATP + L-threonine + tRNA(Thr), cytoplasmic -> AMP + diphosphate + Thr-tRNA(Thr)  (cytoplasm)
   Genes: KLMA_60476

2139. r_KLMA_10155_peptide_translation
   1839 ATP + 3678 H2O + 1839 GTP + 72 Val-tRNA(Val) + 72 Ile-tRNA(Ile) + 104 Leu-tRNA(Leu) + 12 Trp-tRNA(Trp) + 21 Met-tRNA(Met) + 7 Cys-tRNA(Cys) + 14 His-tRNA(His) + 32 Tyr-tRNA(Tyr) + 66 Ala-tRNA(Ala) + 41 Asn-tRNA(Asn) + 25 Gln-tRNA(Gln) + 63 Gly-tRNA(Gly) + 60 Lys-tRNA(Lys) + 50 Phe-tRNA(Phe) + 24 Pro-tRNA(Pro) + 79 Ser-tRNA(Ser) + 56 Thr-tRNA(Thr) + 43 Asp-tRNA(Asp) + 25 s_0428 + 53 s_0748 -> 3678 H+ + 1839 ADP + 3678 phosphate + 1839 GDP + 72 tRNA(Val), cytoplasmic + 72 tRNA(Ile), cytoplasmic + 104 tRNA(Leu), cytoplasmic + 12 tRNA(Trp), cytoplasmic + 21 tRNA(Met), cytoplasmic + 7 tRNA(Cys), cytoplasmic + 14 tRNA(His), cytoplasmic + 32 tRNA(Tyr), cytoplasmic + 66 tRNA(Ala), cytoplasmic + 41 tRNA(Asn), cytoplasmic + 25 tRNA(Gln), cytoplasmic + 63 tRNA(Gly), cytoplasmic + 60 tRNA(Lys), cytoplasmic + 50 tRNA(Phe), cytoplasmic + 24 tRNA(Pro), cytoplasmic + 79 tRNA(Ser), cytoplasmic + 56 tRNA(Thr), cytoplasmic + 43 tRNA(Asp), cytoplasmic + KLMA 10155 peptide + 25 s_1583 + 53 s_1591  (cytoplasm)

2140. KLMA_10155_Post_translation_PSTA_sec_RAC_complex
   KLMA 10155 peptide -> KLMA 10155 translocate 1  (cytoplasm)

2141. KLMA_10155_Post_translation_PSTA_sec_Ssa1_Ydj1_Snl1_complex
   ATP + H2O + KLMA 10155 translocate 1 -> H+ + ADP + phosphate + KLMA 10155 translocate 2  (cytoplasm)

2142. KLMA_10155_Post_translation_PSTA_sec_SEC61SEC63C_complex
   KLMA 10155 translocate 2 -> KLMA 10155 translocate 3  (cytoplasm)

2143. L-Tyrosine:tRNA(Tyr) ligase (AMP-forming) (r_1101_1)
   ATP + L-tyrosine + tRNA(Tyr), cytoplasmic -> AMP + diphosphate + Tyr-tRNA(Tyr)  (cytoplasm)
   Genes: KLMA_10797